Phenylalanine metabolism in Bacteroides ovatus CL03T12C18
Subsystem of AGORA2 Bacteroides ovatus CL03T12C18, a genome-scale metabolic model of Bacteroides ovatus CL03T12C18, version 2.01. It holds 18 reactions and 25 genes.

- D-Erythrose 4-phosphate + H2O + Phosphoenolpyruvate → 2-Dehydro-3-deoxy-D-arabino-heptonate 7-phosphate + phosphate in the cytosol. 3-deoxy-D-arabino-heptulosonate 7-phosphate synthetase (EC 4.1.2.15), encoded by unknown genes and HMPREF1070_RS19635.
- 2-Dehydro-3-deoxy-D-arabino-heptonate 7-phosphate → 3-Dehydroquinate + phosphate in the cytosol. 3-dehydroquinate synthase (EC 4.2.3.4), encoded by HMPREF1070_RS19250 or WP_004305415.1.
- 3-Dehydroquinate → 3-Dehydroshikimate + H2O in the cytosol. 3-dehydroquinate dehydratase, irreversible (EC 4.2.1.10), encoded by HMPREF1070_RS25360 or aroQ [WP_004302531.1].
- 3-Dehydroshikimate + H+ + NADPH ⇌ NADP+ + Shikimate in the cytosol. shikimate dehydrogenase (EC 1.1.1.25), encoded by HMPREF1070_RS17990 or WP_004324975.1.
- ATP + Shikimate → ADP + H+ + Shikimate 5-phosphate in the cytosol. shikimate kinase (EC 2.7.1.71), encoded by 997886.3.911_1.peg.
- Phosphoenolpyruvate + Shikimate 5-phosphate ⇌ 5-O-(1-Carboxyvinyl)-3-phosphoshikimate + phosphate in the cytosol. 3-phosphoshikimate 1-carboxyvinyltransferase (EC 2.5.1.19), encoded by 997886.3.3847.peg.
- 5-O-(1-Carboxyvinyl)-3-phosphoshikimate → chorismate + phosphate in the cytosol. chorismate synthase (EC 4.2.3.5), encoded by 997886.3.3705_9.peg.
- chorismate → Prephenate in the cytosol. chorismate mutase (EC 5.4.99.5), encoded by 997886.3.1463_10.peg.
- L-Arogenate + Oxaloacetate ⇌ L-aspartate + Prephenate in the cytosol. L-arogenate:2-oxoglutarate aminotransferase (EC 2.6.1.57), encoded by 997886.3.1224_21.peg or 997886.3.1464_16_21.peg or 997886.3.1464_16_21.peg or 997886.3.2600_20.peg or 997886.3.4061_21.peg or 997886.3.4091_21.peg or 997886.3.4852_21.peg or 997886.3.877_20.peg.
- H+ + Prephenate → CO2 + H2O + keto-phenylpyruvate in the cytosol. prephenate dehydratase (EC 4.2.1.51), encoded by 997886.3.1465_13.peg.
- CoA + Oxidized ferredoxin + H+ + keto-phenylpyruvate ⇌ CO2 + Reduced ferredoxin + phenylacetyl-CoA(4-) in the cytosol. indolepyruvate ferredoxin oxidoreductase (phenylpyvurate) (EC 1.2.7.8), no gene assigned.
- ATP + CoA + phenylacetate ⇌ AMP + phenylacetyl-CoA(4-) + Diphosphate in the cytosol. phenylacetate-CoA ligase (EC 6.2.1.30), no gene assigned.
- 2-Oxoglutarate + L-phenylalanine ⇌ L-glutamate + keto-phenylpyruvate in the cytosol. Phenylalanine Transaminase (EC 2.6.1.1, 2.6.1.42, 2.6.1.5, 2.6.1.57, 2.6.1.58, 2.6.1.9), encoded by 997886.3.1224_21.peg or 997886.3.1464_16_21.peg or 997886.3.1464_16_21.peg or 997886.3.2600_20.peg or 997886.3.4061_21.peg or 997886.3.4091_21.peg or 997886.3.4852_21.peg or 997886.3.877_20.peg.
- H+ + keto-phenylpyruvate → CO2 + phenylacetaldehyde in the cytosol. Phenylpyruvate decarboxylase, encoded by WP_004308875.1.
- trans-4-coumarate + H+ ⇌ 4-Vinylphenol + CO2 in the cytosol. phenylacrylic acid decarboxylase, encoded by WP_004308875.1.
- H+ + L-phenylalanine → CO2 + 2-phenylethanamine in the cytosol. L-Phenylalanine Carboxy-Lyase (EC 4.1.1.28, 4.1.1.53), no gene assigned.
- H2O + phenyl sulfate ⇌ H+ + Phenol + sulfate in the cytosol. Phenol sulfate sulfohydrolase, encoded by WP_004303412.1.
- L-phenylalanine ⇌ trans-Cinnamate + Ammonium in the cytosol. L-Phenylalanine ammonia-lyase, encoded by HMPREF1070_RS26470 or HMPREF1070_RS19465 or WP_004324740.1 or hutH [WP_004296315.1].

Genes: 997886.3.1463_10.peg, 997886.3.3705_9.peg, HMPREF1070_RS19635, HMPREF1070_RS19250, WP_004305415.1, HMPREF1070_RS25360, aroQ, 997886.3.1224_21.peg, 997886.3.1464_16_21.peg, 997886.3.2600_20.peg, 997886.3.4061_21.peg, 997886.3.4091_21.peg, 997886.3.4852_21.peg, 997886.3.877_20.peg, WP_004308875.1, 997886.3.1465_13.peg, 997886.3.3847.peg, WP_004303412.1, HMPREF1070_RS26470, HMPREF1070_RS19465, WP_004324740.1, hutH, HMPREF1070_RS17990, WP_004324975.1, 997886.3.911_1.peg